A KEGG organism pathway
Organism: Burkholderia plantarii PG1 (Prokaryotes > Bacteria > Betaproteobacteria > Burkholderia)
Derived from the reference map by orthology, which does not show that the pathway is active here.

Reaction sequence 1
1. L-Aspartate => 4-Phospho-L-aspartate. ATP + L-Aspartate <=> ADP + 4-Phospho-L-aspartate (R00480, EC 2.7.2.4). Catalysed by aspartate kinase: lysC (BGL_1c25350).
2. 4-Phospho-L-aspartate => L-Aspartate 4-semialdehyde. L-Aspartate 4-semialdehyde + Orthophosphate + NADP+ <=> 4-Phospho-L-aspartate + NADPH + H+ (R02291, EC 1.2.1.11). Catalysed by aspartate-semialdehyde dehydrogenase: asd (BGL_2c18060).
3. L-Aspartate 4-semialdehyde => (2S,4S)-4-Hydroxy-2,3,4,5-tetrahydrodipicolinate. L-Aspartate 4-semialdehyde + Pyruvate <=> (2S,4S)-4-Hydroxy-2,3,4,5-tetrahydrodipicolinate + H2O (R10147, EC 4.3.3.7). Catalysed by 4-hydroxy-tetrahydrodipicolinate synthase: dapA1 (BGL_1c10990), dapA2 (BGL_1c25950), dapA3 (BGL_1c34350), dapA2 (BGL_2c08830).
4. (2S,4S)-4-Hydroxy-2,3,4,5-tetrahydrodipicolinate => 2,3,4,5-Tetrahydrodipicolinate. 2,3,4,5-Tetrahydrodipicolinate + NAD+ + H2O <=> (2S,4S)-4-Hydroxy-2,3,4,5-tetrahydrodipicolinate + NADH + H+ (R04198, EC 1.17.1.8). Catalysed by 4-hydroxy-tetrahydrodipicolinate reductase: dapB (BGL_1c05280). Alternatively: 2,3,4,5-Tetrahydrodipicolinate + NADP+ + H2O <=> (2S,4S)-4-Hydroxy-2,3,4,5-tetrahydrodipicolinate + NADPH + H+ (R04199, EC 1.17.1.8). Catalysed by 4-hydroxy-tetrahydrodipicolinate reductase: dapB.
5. 2,3,4,5-Tetrahydrodipicolinate => N-Succinyl-2-L-amino-6-oxoheptanedioate. Succinyl-CoA + 2,3,4,5-Tetrahydrodipicolinate + H2O <=> CoA + N-Succinyl-2-L-amino-6-oxoheptanedioate (R04365, EC 2.3.1.117). Catalysed by 2,3,4,5-tetrahydropyridine-2,6-dicarboxylate N-succinyltransferase: dapD (BGL_1c24710), putative 2 (BGL_2c08270).
6. N-Succinyl-2-L-amino-6-oxoheptanedioate => N-Succinyl-LL-2,6-diaminoheptanedioate. N-Succinyl-LL-2,6-diaminoheptanedioate + 2-Oxoglutarate <=> N-Succinyl-2-L-amino-6-oxoheptanedioate + L-Glutamate (R04475, EC 2.6.1.17). Catalysed by acetylornithine/N-succinyldiaminopimelate aminotransferase: BGL_1c30000; N-succinyldiaminopimelate aminotransferase: dapL (BGL_1c24700).
7. N-Succinyl-LL-2,6-diaminoheptanedioate => LL-2,6-Diaminoheptanedioate. N-Succinyl-LL-2,6-diaminoheptanedioate + H2O <=> Succinate + LL-2,6-Diaminoheptanedioate (R02734, EC 3.5.1.18). Catalysed by succinyl-diaminopimelate desuccinylase: dapE (BGL_1c24730), argE2 (BGL_1c25280).
8. LL-2,6-Diaminoheptanedioate <=> meso-2,6-Diaminoheptanedioate (R02735, EC 5.1.1.7). Catalysed by diaminopimelate epimerase: BGL_1c35560.
9. meso-2,6-Diaminoheptanedioate => L-Lysine. meso-2,6-Diaminoheptanedioate <=> L-Lysine + CO2 (R00451, EC 4.1.1.20). Catalysed by diaminopimelate decarboxylase: lysA (BGL_1c02900).

Reaction sequence 2
1. 5-Phospho-alpha-D-ribose 1-diphosphate => 1-(5-Phospho-D-ribosyl)-ATP. 1-(5-Phospho-D-ribosyl)-ATP + Diphosphate <=> ATP + 5-Phospho-alpha-D-ribose 1-diphosphate (R01071, EC 2.4.2.17). Catalysed by ATP phosphoribosyltransferase: hisG (BGL_1c03240); ATP phosphoribosyltransferase regulatory subunit: BGL_1c22300.
2. 1-(5-Phospho-D-ribosyl)-ATP => Phosphoribosyl-AMP. 1-(5-Phospho-D-ribosyl)-ATP + H2O <=> Phosphoribosyl-AMP + Diphosphate (R04035, EC 3.6.1.31). Catalysed by phosphoribosyl-ATP pyrophosphohydrolase: hisE (BGL_1c03330).
3. Phosphoribosyl-AMP => 5-(5-Phospho-D-ribosylaminoformimino)-1-(5-phosphoribosyl)-imidazole-4-carboxamide. Phosphoribosyl-AMP + H2O <=> 5-(5-Phospho-D-ribosylaminoformimino)-1-(5-phosphoribosyl)-imidazole-4-carboxamide (R04037, EC 3.5.4.19). Catalysed by phosphoribosyl-AMP cyclohydrolase: hisI (BGL_1c03320).
4. 5-(5-Phospho-D-ribosylaminoformimino)-1-(5-phosphoribosyl)-imidazole-4-carboxamide <=> N-(5'-Phospho-D-1'-ribulosylformimino)-5-amino-1-(5''-phospho-D-ribosyl)-4-imidazolecarboxamide (R04640, EC 5.3.1.16). Catalysed by phosphoribosylformimino-5-aminoimidazole carboxamide ribotide isomerase: hisA (BGL_1c03300).
5. N-(5'-Phospho-D-1'-ribulosylformimino)-5-amino-1-(5''-phospho-D-ribosyl)-4-imidazolecarboxamide => D-erythro-1-(Imidazol-4-yl)glycerol 3-phosphate. N-(5'-Phospho-D-1'-ribulosylformimino)-5-amino-1-(5''-phospho-D-ribosyl)-4-imidazolecarboxamide + L-Glutamine <=> D-erythro-1-(Imidazol-4-yl)glycerol 3-phosphate + 1-(5'-Phosphoribosyl)-5-amino-4-imidazolecarboxamide + L-Glutamate (R04558, EC 4.3.2.10). Catalysed by imidazole glycerol-phosphate synthase subunit HisF: hisF (BGL_1c03310); imidazole glycerol-phosphate synthase subunit HisH: hisH (BGL_1c03290).
6. D-erythro-1-(Imidazol-4-yl)glycerol 3-phosphate => 3-(Imidazol-4-yl)-2-oxopropyl phosphate. D-erythro-1-(Imidazol-4-yl)glycerol 3-phosphate <=> 3-(Imidazol-4-yl)-2-oxopropyl phosphate + H2O (R03457, EC 4.2.1.19). Catalysed by imidazoleglycerol-phosphate dehydratase: hisB (BGL_1c03270).
7. 3-(Imidazol-4-yl)-2-oxopropyl phosphate => L-Histidinol phosphate. L-Histidinol phosphate + 2-Oxoglutarate <=> 3-(Imidazol-4-yl)-2-oxopropyl phosphate + L-Glutamate (R03243, EC 2.6.1.9). Catalysed by histidinol-phosphate aminotransferase: hisC1 (BGL_1c03260), hisC2 (BGL_1c31590), hisC3 (BGL_1c33050), hisC (BGL_2c20570).
8. L-Histidinol phosphate => L-Histidinol. L-Histidinol phosphate + H2O <=> L-Histidinol + Orthophosphate (R03013, EC 3.1.3.15). Catalysed by histidinol-phosphatase: BGL_1c06260, BGL_1c11900.
9. L-Histidinol => L-Histidinal. L-Histidinol + NAD+ <=> L-Histidinal + NADH + H+ (R03012, EC 1.1.1.23). Catalysed by histidinol dehydrogenase: hisD (BGL_1c03250).
10. L-Histidinal => L-Histidine. L-Histidinal + H2O + NAD+ <=> L-Histidine + NADH + H+ (R01163, EC 1.1.1.23). Catalysed by histidinol dehydrogenase: hisD.

Reaction sequence 3
1. Phosphoenolpyruvate + D-Erythrose 4-phosphate => 2-Dehydro-3-deoxy-D-arabino-heptonate 7-phosphate. Phosphoenolpyruvate + D-Erythrose 4-phosphate + H2O <=> 2-Dehydro-3-deoxy-D-arabino-heptonate 7-phosphate + Orthophosphate (R01826, EC 2.5.1.54). Catalysed by 3-deoxy-7-phosphoheptulonate synthase: aroG1 (BGL_1c06070), aroG2 (BGL_1c07990), BGL_2c14230.
2. 2-Dehydro-3-deoxy-D-arabino-heptonate 7-phosphate => 3-Dehydroquinate. 2-Dehydro-3-deoxy-D-arabino-heptonate 7-phosphate <=> 3-Dehydroquinate + Orthophosphate (R03083, EC 4.2.3.4). Catalysed by 3-dehydroquinate synthase: aroB (BGL_1c02980).
3. 3-Dehydroquinate => 3-Dehydroshikimate. 3-Dehydroquinate <=> 3-Dehydroshikimate + H2O (R03084, EC 4.2.1.10). Catalysed by 3-dehydroquinate dehydratase II: aroD (BGL_1c04930), aroQ1 (BGL_2c04780), aroQ2 (BGL_2c19520).
4. 3-Dehydroshikimate => Shikimate. Shikimate + NADP+ <=> 3-Dehydroshikimate + NADPH + H+ (R02413, EC 1.1.1.25). Catalysed by shikimate dehydrogenase: aroE (BGL_1c04990), aroE3 (BGL_2c19530).
5. Shikimate => Shikimate 3-phosphate. ATP + Shikimate <=> ADP + Shikimate 3-phosphate (R02412, EC 2.7.1.71). Catalysed by shikimate kinase: aroK1 (BGL_1c02970), aroK2 (BGL_1c08040).
6. Shikimate 3-phosphate => 5-O-(1-Carboxyvinyl)-3-phosphoshikimate. Phosphoenolpyruvate + Shikimate 3-phosphate <=> Orthophosphate + 5-O-(1-Carboxyvinyl)-3-phosphoshikimate (R03460, EC 2.5.1.19). Catalysed by 3-phosphoshikimate 1-carboxyvinyltransferase: aroA1 (BGL_1c09130), aroA2 (BGL_1c31570), aroA1 (BGL_2c15870), aroA2 (BGL_2c17490), aroA3 (BGL_2c22610), aroA4 (BGL_2c22620).
7. 5-O-(1-Carboxyvinyl)-3-phosphoshikimate => Chorismate. 5-O-(1-Carboxyvinyl)-3-phosphoshikimate <=> Chorismate + Orthophosphate (R01714, EC 4.2.3.5). Catalysed by chorismate synthase: aroC (BGL_1c15580).

Reaction sequence 4
1. Chorismate => Anthranilate. Chorismate + Ammonia <=> Anthranilate + Pyruvate + H2O (R00985, EC 4.1.3.27). Catalysed by anthranilate synthase component I: trpE (BGL_1c04230), trpE (BGL_2c14250); anthranilate synthase component II: trpG (BGL_1c04080), pabA (BGL_1c14510), trpG (BGL_2c14260). Alternatively: Chorismate + L-Glutamine <=> Anthranilate + Pyruvate + L-Glutamate (R00986, EC 4.1.3.27). Catalysed by anthranilate synthase component I: trpE; anthranilate synthase component II: trpG, pabA.
2. Anthranilate => N-(5-Phospho-D-ribosyl)anthranilate. N-(5-Phospho-D-ribosyl)anthranilate + Diphosphate <=> Anthranilate + 5-Phospho-alpha-D-ribose 1-diphosphate (R01073, EC 2.4.2.18). Catalysed by anthranilate phosphoribosyltransferase: trpD (BGL_1c04070).
3. N-(5-Phospho-D-ribosyl)anthranilate <=> 1-(2-Carboxyphenylamino)-1-deoxy-D-ribulose 5-phosphate (R03509, EC 5.3.1.24). Catalysed by phosphoribosylanthranilate isomerase: trpF (BGL_2c18030).
4. 1-(2-Carboxyphenylamino)-1-deoxy-D-ribulose 5-phosphate => Indoleglycerol phosphate. 1-(2-Carboxyphenylamino)-1-deoxy-D-ribulose 5-phosphate <=> Indoleglycerol phosphate + CO2 + H2O (R03508, EC 4.1.1.48). Catalysed by indole-3-glycerol phosphate synthase: trpC (BGL_1c04060).
5. Indoleglycerol phosphate => L-Tryptophan. L-Serine + Indoleglycerol phosphate <=> L-Tryptophan + D-Glyceraldehyde 3-phosphate + H2O (R02722, EC 4.2.1.20). Catalysed by tryptophan synthase alpha chain: trpA (BGL_2c18000); tryptophan synthase beta chain: trpB (BGL_2c18020).

Reaction sequence 5
1. L-Glutamate => N-Acetyl-L-glutamate. Acetyl-CoA + L-Glutamate <=> CoA + N-Acetyl-L-glutamate (R00259, EC 2.3.1.1). Catalysed by glutamate N-acetyltransferase / amino-acid N-acetyltransferase: argJ (BGL_1c04590), argJ (BGL_2c27580); amino-acid N-acetyltransferase: BGL_1c26680.
2. N-Acetyl-L-glutamate => N-Acetyl-L-glutamate 5-phosphate. ATP + N-Acetyl-L-glutamate <=> ADP + N-Acetyl-L-glutamate 5-phosphate (R02649, EC 2.7.2.8). Catalysed by acetylglutamate kinase: BGL_1c35670.
3. N-Acetyl-L-glutamate 5-phosphate => N-Acetyl-L-glutamate 5-semialdehyde. N-Acetyl-L-glutamate 5-semialdehyde + Orthophosphate + NADP+ <=> N-Acetyl-L-glutamate 5-phosphate + NADPH + H+ (R03443, EC 1.2.1.38). Catalysed by N-acetyl-gamma-glutamyl-phosphate reductase: argC (BGL_1c02110), argC (BGL_2c09840).
4. N-Acetyl-L-glutamate 5-semialdehyde => N-Acetylornithine. N-Acetylornithine + 2-Oxoglutarate <=> N-Acetyl-L-glutamate 5-semialdehyde + L-Glutamate (R02283, EC 2.6.1.11). Catalysed by acetylornithine/N-succinyldiaminopimelate aminotransferase: BGL_1c30000.
5. N-Acetylornithine => L-Ornithine. N-Acetylornithine + H2O <=> Acetate + L-Ornithine (R00669, EC 3.5.1.16). Catalysed by acetylornithine deacetylase: argE1 (BGL_1c23870), argE1 (BGL_2c24590), argE2 (BGL_2c25800). Alternatively: N-Acetylornithine + L-Glutamate <=> L-Ornithine + N-Acetyl-L-glutamate (R02282, EC 2.3.1.35). Catalysed by glutamate N-acetyltransferase / amino-acid N-acetyltransferase: argJ.

Reaction sequence 6
1. Glycerone phosphate <=> D-Glyceraldehyde 3-phosphate. D-Glyceraldehyde 3-phosphate <=> Glycerone phosphate (R01015, EC 5.3.1.1). Catalysed by triosephosphate isomerase (TIM): BGL_1c27770.
2. D-Glyceraldehyde 3-phosphate <=> 3-Phospho-D-glyceroyl phosphate. D-Glyceraldehyde 3-phosphate + Orthophosphate + NAD+ <=> 3-Phospho-D-glyceroyl phosphate + NADH + H+ (R01061, EC 1.2.1.12). Catalysed by glyceraldehyde 3-phosphate dehydrogenase (phosphorylating): gap (BGL_1c05210).
3. 3-Phospho-D-glyceroyl phosphate <=> 3-Phospho-D-glycerate. ATP + 3-Phospho-D-glycerate <=> ADP + 3-Phospho-D-glyceroyl phosphate (R01512, EC 2.7.2.3). Catalysed by phosphoglycerate kinase: pgk (BGL_1c31220).
4. 3-Phospho-D-glycerate <=> 2-Phospho-D-glycerate. 2-Phospho-D-glycerate <=> 3-Phospho-D-glycerate (R01518, EC 5.4.2.11). Catalysed by 2,3-bisphosphoglycerate-dependent phosphoglycerate mutase: BGL_1c33550; 2,3-bisphosphoglycerate-dependent phosphoglycerate mutase: gpmB (BGL_1c05590).
5. 2-Phospho-D-glycerate <=> Phosphoenolpyruvate. 2-Phospho-D-glycerate <=> Phosphoenolpyruvate + H2O (R00658, EC 4.2.1.11). Catalysed by enolase 1/2/3: BGL_1c26070.
6. Phosphoenolpyruvate => Pyruvate. ATP + Pyruvate <=> ADP + Phosphoenolpyruvate (R00200, EC 2.7.1.40). Catalysed by pyruvate kinase: pykA (BGL_1c31210).

Reaction sequence 7
1. L-Aspartate => 4-Phospho-L-aspartate. Reaction R00480 (lysC), as in step 1 of reaction sequence 1.
2. 4-Phospho-L-aspartate => L-Aspartate 4-semialdehyde. Reaction R02291 (asd), as in step 2 of reaction sequence 1.
3. L-Aspartate 4-semialdehyde => L-Homoserine. L-Homoserine + NAD+ <=> L-Aspartate 4-semialdehyde + NADH + H+ (R01773, EC 1.1.1.3). Catalysed by homoserine dehydrogenase: hom (BGL_1c22790), BGL_2c03160. Alternatively: L-Homoserine + NADP+ <=> L-Aspartate 4-semialdehyde + NADPH + H+ (R01775, EC 1.1.1.3). Catalysed by homoserine dehydrogenase: hom, BGL_2c03160.
4. L-Homoserine => O-Phospho-L-homoserine. ATP + L-Homoserine <=> ADP + O-Phospho-L-homoserine (R01771, EC 2.7.1.39). Catalysed by homoserine kinase type II: thrB (BGL_2c21630).
5. O-Phospho-L-homoserine => L-Threonine. O-Phospho-L-homoserine + H2O <=> L-Threonine + Orthophosphate (R01466, EC 4.2.3.1). Catalysed by threonine synthase: thrC (BGL_1c22780).

Reaction sequence 8
1. D-Fructose 6-phosphate + D-Glyceraldehyde 3-phosphate <=> D-Erythrose 4-phosphate + D-Xylulose 5-phosphate (R01067, EC 2.2.1.1). Catalysed by transketolase: tktA (BGL_1c05200), tktA (BGL_2c15920).
2. D-Erythrose 4-phosphate + D-Fructose 6-phosphate <=> Sedoheptulose 7-phosphate + D-Glyceraldehyde 3-phosphate. Sedoheptulose 7-phosphate + D-Glyceraldehyde 3-phosphate <=> D-Erythrose 4-phosphate + D-Fructose 6-phosphate (R08575, EC 2.2.1.2). Catalysed by transaldolase: BGL_1c28610.
3. Sedoheptulose 7-phosphate + D-Glyceraldehyde 3-phosphate <=> D-Ribose 5-phosphate + D-Xylulose 5-phosphate (R01641, EC 2.2.1.1). Catalysed by transketolase: tktA.
4. D-Xylulose 5-phosphate <=> D-Ribulose 5-phosphate. D-Ribulose 5-phosphate <=> D-Xylulose 5-phosphate (R01529, EC 5.1.3.1). Catalysed by ribulose-phosphate 3-epimerase: rpe (BGL_1c04250).
5. D-Ribulose 5-phosphate <=> D-Ribose 5-phosphate. D-Ribose 5-phosphate <=> D-Ribulose 5-phosphate (R01056, EC 5.3.1.6). Catalysed by ribose 5-phosphate isomerase A: BGL_1c16540.

Reaction sequence 9
1. 3-Phospho-D-glycerate <=> 3-Phosphonooxypyruvate. 3-Phospho-D-glycerate + NAD+ <=> 3-Phosphonooxypyruvate + NADH + H+ (R01513, EC 1.1.1.95). Catalysed by D-3-phosphoglycerate dehydrogenase / 2-oxoglutarate reductase: BGL_1c01070, BGL_1c36030, BGL_2c15040.
2. 3-Phosphonooxypyruvate <=> O-Phospho-L-serine. O-Phospho-L-serine + 2-Oxoglutarate <=> 3-Phosphonooxypyruvate + L-Glutamate (R04173, EC 2.6.1.52). Catalysed by phosphoserine aminotransferase: serC (BGL_1c09100), BGL_2c03110.
3. O-Phospho-L-serine => L-Serine. O-Phospho-L-serine + H2O <=> L-Serine + Orthophosphate (R00582, EC 3.1.3.3). Catalysed by phosphoserine phosphatase: BGL_1c21740.

Reaction sequence 10
1. Chorismate <=> Prephenate (R01715, EC 5.4.99.5). Catalysed by chorismate mutase: aroH (BGL_1c08730); chorismate mutase / prephenate dehydratase: BGL_1c08020, pheA (BGL_1c09110).
2. Prephenate => Phenylpyruvate. Prephenate <=> Phenylpyruvate + H2O + CO2 (R01373, EC 4.2.1.51, 4.2.1.91). Catalysed by cyclohexadienyl dehydratase: pheC (BGL_1c00750); chorismate mutase / prephenate dehydratase: BGL_1c08020, pheA.
3. Phenylpyruvate => L-Phenylalanine. L-Phenylalanine + 2-Oxoglutarate <=> Phenylpyruvate + L-Glutamate (R00694, EC 2.6.1.57, 2.6.1.9). Catalysed by histidinol-phosphate aminotransferase: hisC1, hisC2, hisC3, hisC; aromatic-amino-acid transaminase: tyrB (BGL_2c12810).

Reaction sequence 11
1. Chorismate => Prephenate. Reaction R01715 (aroH, BGL_1c08020, pheA), as in step 1 of reaction sequence 10.
2. Prephenate => 3-(4-Hydroxyphenyl)pyruvate. Prephenate + NAD+ <=> 3-(4-Hydroxyphenyl)pyruvate + CO2 + NADH + H+ (R01728, EC 1.3.1.12). Catalysed by prephenate dehydrogenase: tyrA (BGL_1c09120).
3. 3-(4-Hydroxyphenyl)pyruvate => L-Tyrosine. L-Tyrosine + 2-Oxoglutarate <=> 3-(4-Hydroxyphenyl)pyruvate + L-Glutamate (R00734, EC 2.6.1.57, 2.6.1.9). Catalysed by histidinol-phosphate aminotransferase: hisC1, hisC2, hisC3, hisC; aromatic-amino-acid transaminase: tyrB.

Reaction sequence 12
1. Oxaloacetate + Acetyl-CoA => Citrate. Citrate + CoA <=> Acetyl-CoA + H2O + Oxaloacetate (R00351, EC 2.3.3.1, 2.3.3.5). Catalysed by citrate synthase: cisZ (BGL_1c11690), BGL_1c30430, gltA (BGL_2c18150); 2-methylcitrate synthase: prpC (BGL_2c28570).
2. Citrate => Isocitrate. Citrate <=> cis-Aconitate + H2O (R01325, EC 4.2.1.3). Catalysed by aconitate hydratase 2 / 2-methylisocitrate dehydratase: acnB (BGL_2c09330); aconitate hydratase A / 2-methylisocitrate dehydratase: acnA (BGL_2c18260), acn (BGL_2c24440). Then: Isocitrate <=> cis-Aconitate + H2O (R01900, EC 4.2.1.3). Catalysed by aconitate hydratase 2 / 2-methylisocitrate dehydratase: acnB; aconitate hydratase A / 2-methylisocitrate dehydratase: acnA, acn. Alternatively: Citrate <=> Isocitrate (R01324, EC 4.2.1.3). Catalysed by aconitate hydratase 2 / 2-methylisocitrate dehydratase: acnB; aconitate hydratase A / 2-methylisocitrate dehydratase: acnA, acn.
3. Isocitrate => 2-Oxoglutarate. Isocitrate + NADP+ <=> Oxalosuccinate + NADPH + H+ (R01899, EC 1.1.1.42). Catalysed by isocitrate dehydrogenase: icd1 (BGL_1c30330), icd2 (BGL_1c30340). Then: Oxalosuccinate <=> 2-Oxoglutarate + CO2 (R00268, EC 1.1.1.42). Catalysed by isocitrate dehydrogenase: icd1, icd2. Alternatively: Isocitrate + NADP+ <=> 2-Oxoglutarate + CO2 + NADPH + H+ (R00267, EC 1.1.1.42). Catalysed by isocitrate dehydrogenase: icd1, icd2.

Reaction sequence 13
1. L-Glutamate => L-Glutamyl 5-phosphate. ATP + L-Glutamate <=> ADP + L-Glutamyl 5-phosphate (R00239, EC 2.7.2.11). Catalysed by glutamate 5-kinase: proB (BGL_1c04740), BGL_2c27630.
2. L-Glutamyl 5-phosphate => L-Glutamate 5-semialdehyde. L-Glutamate 5-semialdehyde + Orthophosphate + NADP+ <=> L-Glutamyl 5-phosphate + NADPH + H+ (R03313, EC 1.2.1.41). Catalysed by glutamate-5-semialdehyde dehydrogenase: proA (BGL_1c05340).
3. L-Glutamate 5-semialdehyde => (S)-1-Pyrroline-5-carboxylate. L-Glutamate 5-semialdehyde <=> (S)-1-Pyrroline-5-carboxylate + H2O (R03314). Non-enzymatic.
4. (S)-1-Pyrroline-5-carboxylate => L-Proline. L-Proline + NADP+ <=> (S)-1-Pyrroline-5-carboxylate + NADPH + H+ (R01251, EC 1.5.1.2). Catalysed by pyrroline-5-carboxylate reductase: proC (BGL_1c05990).

Reaction sequence 14
1. Carbamoyl phosphate + L-Ornithine => L-Citrulline. Carbamoyl phosphate + L-Ornithine <=> Orthophosphate + L-Citrulline (R01398, EC 2.1.3.3). Catalysed by ornithine carbamoyltransferase: argF (BGL_1c30600).
2. L-Citrulline + L-Aspartate => N-(L-Arginino)succinate. ATP + L-Citrulline + L-Aspartate <=> AMP + Diphosphate + N-(L-Arginino)succinate (R01954, EC 6.3.4.5). Catalysed by argininosuccinate synthase: argG1 (BGL_1c26430), argG2 (BGL_1c34660).
3. N-(L-Arginino)succinate => L-Arginine + Fumarate. N-(L-Arginino)succinate <=> Fumarate + L-Arginine (R01086, EC 4.3.2.1). Catalysed by argininosuccinate lyase: BGL_1c29470.

Reaction sequence 15
1. Pyruvate => (S)-2-Acetolactate. (S)-2-Acetolactate + CO2 <=> 2 Pyruvate (R00226, EC 2.2.1.6). Catalysed by acetolactate synthase I/II/III large subunit: BGL_1c00940, BGL_1c27890, BGL_2c01260, BGL_2c22760.
2. (S)-2-Acetolactate <=> 3-Hydroxy-3-methyl-2-oxobutanoic acid (R05071, EC 1.1.1.86). Catalysed by ketol-acid reductoisomerase: BGL_1c27870.
3. 3-Hydroxy-3-methyl-2-oxobutanoic acid => (R)-2,3-Dihydroxy-3-methylbutanoate. (R)-2,3-Dihydroxy-3-methylbutanoate + NADP+ <=> 3-Hydroxy-3-methyl-2-oxobutanoic acid + NADPH + H+ (R04440, EC 1.1.1.86). Catalysed by ketol-acid reductoisomerase: BGL_1c27870.
  Alternative to steps 2-3: (S)-2-Acetolactate => (R)-2,3-Dihydroxy-3-methylbutanoate. (R)-2,3-Dihydroxy-3-methylbutanoate + NADP+ <=> (S)-2-Acetolactate + NADPH + H+ (R04439, EC 1.1.1.86). Catalysed by ketol-acid reductoisomerase: BGL_1c27870.
4. (R)-2,3-Dihydroxy-3-methylbutanoate => 3-Methyl-2-oxobutanoic acid. (R)-2,3-Dihydroxy-3-methylbutanoate <=> 3-Methyl-2-oxobutanoic acid + H2O (R04441, EC 4.2.1.9). Catalysed by dihydroxy-acid dehydratase: ilvD2 (BGL_1c23320), ilvD3 (BGL_1c29800).
5. 3-Methyl-2-oxobutanoic acid <=> L-Valine. L-Valine + 2-Oxoglutarate <=> 3-Methyl-2-oxobutanoic acid + L-Glutamate (R01214, EC 2.6.1.42). Catalysed by branched-chain amino acid aminotransferase: ilvE (BGL_1c15820), ilvE1 (BGL_2c02500), BGL_2c03810, ilvE2 (BGL_2c07560).
6. New starting compound: 2-Oxobutanoate => (S)-2-Aceto-2-hydroxybutanoate. Pyruvate + 2-Oxobutanoate <=> (S)-2-Aceto-2-hydroxybutanoate + CO2 (R08648, EC 2.2.1.6). Catalysed by acetolactate synthase I/II/III large subunit: BGL_1c00940, BGL_1c27890, BGL_2c01260, BGL_2c22760.
7. (S)-2-Aceto-2-hydroxybutanoate <=> (R)-3-Hydroxy-3-methyl-2-oxopentanoate (R05069, EC 1.1.1.86). Catalysed by ketol-acid reductoisomerase: BGL_1c27870.
8. (R)-3-Hydroxy-3-methyl-2-oxopentanoate => (R)-2,3-Dihydroxy-3-methylpentanoate. (R)-2,3-Dihydroxy-3-methylpentanoate + NADP+ <=> (R)-3-Hydroxy-3-methyl-2-oxopentanoate + NADPH + H+ (R05068, EC 1.1.1.86). Catalysed by ketol-acid reductoisomerase: BGL_1c27870.
9. (R)-2,3-Dihydroxy-3-methylpentanoate => (S)-3-Methyl-2-oxopentanoic acid. (R)-2,3-Dihydroxy-3-methylpentanoate <=> (S)-3-Methyl-2-oxopentanoic acid + H2O (R05070, EC 4.2.1.9). Catalysed by dihydroxy-acid dehydratase: ilvD2, ilvD3.
10. (S)-3-Methyl-2-oxopentanoic acid <=> L-Isoleucine. L-Isoleucine + 2-Oxoglutarate <=> (S)-3-Methyl-2-oxopentanoic acid + L-Glutamate (R02199, EC 2.6.1.42). Catalysed by branched-chain amino acid aminotransferase: ilvE, ilvE1, BGL_2c03810, ilvE2.

Reaction sequence 16 (genes listed for only part of it)
1. L-Aspartate => 4-Phospho-L-aspartate. Reaction R00480 (lysC), as in step 1 of reaction sequence 1.
2. 4-Phospho-L-aspartate => L-Aspartate 4-semialdehyde. Reaction R02291 (asd), as in step 2 of reaction sequence 1.
3. L-Aspartate 4-semialdehyde => L-Homoserine. Reaction R01773 (hom, BGL_2c03160), as in step 3 of reaction sequence 7. Alternatively: Reaction R01775 (hom, BGL_2c03160), as in step 3 of reaction sequence 7.
4. L-Homoserine => O-Succinyl-L-homoserine. Succinyl-CoA + L-Homoserine <=> CoA + O-Succinyl-L-homoserine (R01777, EC 2.3.1.46). Catalysed by homoserine O-acetyltransferase/O-succinyltransferase: BGL_1c35700, BGL_2c15140; homoserine O-succinyltransferase/O-acetyltransferase: metA (BGL_2c20380).
5. O-Succinyl-L-homoserine => L-Cystathionine. Reaction R03260. No gene is listed for this step.
6. From the product of step 3: L-Homoserine => O-Phospho-L-homoserine. Reaction R01771 (thrB), as in step 4 of reaction sequence 7.
7. O-Phospho-L-homoserine => L-Cystathionine. Reaction R13363. No gene is listed for this step.
8. L-Cystathionine => L-Homocysteine. L-Cystathionine + H2O <=> L-Homocysteine + Ammonia + Pyruvate (R01286, EC 4.4.1.13). Catalysed by cysteine-S-conjugate beta-lyase: metC (BGL_1c21750).
9. L-Homocysteine => L-Methionine. 5-Methyltetrahydrofolate + L-Homocysteine <=> Tetrahydrofolate + L-Methionine (R00946, EC 2.1.1.13). Catalysed by 5-methyltetrahydrofolate--homocysteine methyltransferase: metH1 (BGL_1c34080), metH2 (BGL_1c34090). Alternatively: 5-Methyltetrahydropteroyltri-L-glutamate + L-Homocysteine <=> Tetrahydropteroyltri-L-glutamate + L-Methionine (R04405, EC 2.1.1.14). Catalysed by 5-methyltetrahydropteroyltriglutamate--homocysteine methyltransferase: BGL_2c03310.

Reaction sequence 17 (genes listed for only part of it)
1. Pyruvate => (R)-2-Methylmalate. Reaction R07399. No gene is listed for this step.
2. (R)-2-Methylmalate => 2-Methylmaleate. (R)-2-Methylmalate <=> 2-Methylmaleate + H2O (R03896, EC 4.2.1.35). Catalysed by 3-isopropylmalate/(R)-2-methylmalate dehydratase large subunit: leuC1 (BGL_1c04110), leuC2 (BGL_1c04190), leuC1 (BGL_2c17140), leuC2 (BGL_2c18090); 3-isopropylmalate/(R)-2-methylmalate dehydratase small subunit: leuD (BGL_1c04200), leuD1 (BGL_2c17130), leuD2 (BGL_2c18080).
3. 2-Methylmaleate => D-erythro-3-Methylmalate. 2-Methylmaleate + H2O <=> D-erythro-3-Methylmalate (R03898, EC 4.2.1.35). Catalysed by 3-isopropylmalate/(R)-2-methylmalate dehydratase large subunit: leuC1, leuC2; 3-isopropylmalate/(R)-2-methylmalate dehydratase small subunit: leuD, leuD1, leuD2.
4. D-erythro-3-Methylmalate => 2-Oxobutanoate. 2-Oxobutanoate + CO2 + NADH + H+ <=> D-erythro-3-Methylmalate + NAD+ (R00994, EC 1.1.1.85). Catalysed by 3-isopropylmalate dehydrogenase: leuB (BGL_2c18070).

Further reactions
  N-Acetyl-L-citrulline => L-Citrulline. N-Acetyl-L-citrulline + H2O <=> Acetate + L-Citrulline (R09107, EC 3.5.1.16). Catalysed by acetylornithine deacetylase: argE1, argE2.
  L-Threonine => 2-Oxobutanoate. L-Threonine <=> 2-Oxobutanoate + Ammonia (R00996, EC 4.3.1.19). Catalysed by threonine dehydratase: psdht (BGL_1c23880), ilvA (BGL_1c32520), BGL_2c08550, ilvA (BGL_2c08910).
  L-Methionine => S-Adenosyl-L-methionine. Orthophosphate + Diphosphate + S-Adenosyl-L-methionine <=> ATP + L-Methionine + H2O (R00177, EC 2.5.1.6). Catalysed by S-adenosylmethionine synthetase: BGL_1c35540.
  S-Adenosyl-L-homocysteine => S-Ribosyl-L-homocysteine. S-Adenosyl-L-homocysteine + H2O <=> S-Ribosyl-L-homocysteine + Adenine (R00194, EC 3.2.2.9). Catalysed by adenosylhomocysteine nucleosidase: BGL_1c15420.
  D-Fructose 1,6-bisphosphate <=> D-Glyceraldehyde 3-phosphate. D-Fructose 1,6-bisphosphate <=> Glycerone phosphate + D-Glyceraldehyde 3-phosphate (R01068, EC 4.1.2.13). Catalysed by fructose-bisphosphate aldolase, class II: cbbA (BGL_1c31200).
  Prephenate => L-Arogenate. Oxaloacetate + L-Arogenate <=> L-Aspartate + Prephenate (R01731, EC 2.6.1.57). Catalysed by aromatic-amino-acid transaminase: tyrB.
  L-Arogenate => L-Phenylalanine. L-Arogenate <=> L-Phenylalanine + H2O + CO2 (R00691, EC 4.2.1.51, 4.2.1.91). Catalysed by cyclohexadienyl dehydratase: pheC; chorismate mutase / prephenate dehydratase: BGL_1c08020, pheA.
  L-Serine => O-Acetyl-L-serine. L-Serine + Acetyl-CoA <=> O-Acetyl-L-serine + CoA (R00586, EC 2.3.1.30). Catalysed by serine O-acetyltransferase: cysE (BGL_1c25440), BGL_2c00740.
  L-Serine + L-Homocysteine => L-Cystathionine. L-Serine + L-Homocysteine <=> L-Cystathionine + H2O (R01290, EC 4.2.1.22). Catalysed by cystathionine beta-synthase: cysB (BGL_2c03850).
  D-Ribose 5-phosphate => 5-Phospho-alpha-D-ribose 1-diphosphate. ATP + D-Ribose 5-phosphate <=> AMP + 5-Phospho-alpha-D-ribose 1-diphosphate (R01049, EC 2.7.6.1). Catalysed by ribose-phosphate pyrophosphokinase: prs (BGL_1c33020).
  L-Aspartate 4-semialdehyde => L-2,4-Diaminobutanoate. L-Glutamate + L-Aspartate 4-semialdehyde <=> 2-Oxoglutarate + L-2,4-Diaminobutanoate (R06977, EC 2.6.1.76). Catalysed by diaminobutyrate-2-oxoglutarate transaminase: BGL_2c27130.
  3-Methyl-2-oxobutanoic acid => alpha-Isopropylmalate. alpha-Isopropylmalate + CoA <=> Acetyl-CoA + 3-Methyl-2-oxobutanoic acid + H2O (R01213, EC 2.3.3.13). Catalysed by 2-isopropylmalate synthase: leuA1 (BGL_1c27840), leuA2 (BGL_1c33130), leuA (BGL_2c16520).
  alpha-Isopropylmalate => (2R,3S)-3-Isopropylmalate. (2R,3S)-3-Isopropylmalate <=> alpha-Isopropylmalate (R10170, EC 4.2.1.33). Catalysed by 3-isopropylmalate/(R)-2-methylmalate dehydratase large subunit: leuC1, leuC2; 3-isopropylmalate/(R)-2-methylmalate dehydratase small subunit: leuD, leuD1, leuD2.
  (2R,3S)-3-Isopropylmalate => 4-Methyl-2-oxopentanoate. (2R,3S)-3-Isopropylmalate + NAD+ <=> 4-Methyl-2-oxopentanoate + CO2 + NADH + H+ (R10052, EC 1.1.1.85). Catalysed by 3-isopropylmalate dehydrogenase: leuB.
  L-Aspartate => L-Alanine. L-Aspartate <=> L-Alanine + CO2 (R00397, EC 4.1.1.12). Catalysed by aspartate 4-decarboxylase: BGL_1c10730.
  L-Aspartate => L-Asparagine. ATP + L-Aspartate + L-Glutamine + H2O <=> AMP + Diphosphate + L-Asparagine + L-Glutamate (R00578, EC 6.3.5.4). Catalysed by asparagine synthase (glutamine-hydrolysing): asnB (BGL_1c18970), BGL_2c00900, asnB (BGL_2c22600).
  L-Glutamate => L-Glutamine. ATP + L-Glutamate + Ammonia <=> ADP + Orthophosphate + L-Glutamine (R00253, EC 6.3.1.2). Catalysed by glutamine synthetase: glnA (BGL_1c26610), puuA (BGL_1c26730), glnA (BGL_2c20390).
  L-Glutamine => L-Glutamate. 2 L-Glutamate + NADP+ <=> L-Glutamine + 2-Oxoglutarate + NADPH + H+ (R00114, EC 1.4.1.13). Catalysed by glutamate synthase (NADPH) large chain: gltB (BGL_1c03070); glutamate synthase (NADPH) small chain: gltD (BGL_1c03080).
  L-Threonine <=> Glycine. L-Threonine <=> Glycine + Acetaldehyde (R00751, EC 4.1.2.48). Catalysed by threonine aldolase: ltaA (BGL_2c10670), BGL_2c18110, BGL_2c28260.
  Glycine <=> L-Serine. 5,10-Methylenetetrahydrofolate + Glycine + H2O <=> Tetrahydrofolate + L-Serine (R00945, EC 2.1.2.1). Catalysed by glycine hydroxymethyltransferase: glyA (BGL_1c06720), BGL_2c03770.
  L-Serine => Pyruvate. L-Serine <=> Pyruvate + Ammonia (R00220, EC 4.3.1.17, 4.3.1.19). Catalysed by L-serine dehydratase: BGL_1c00950, sdaA (BGL_2c06390); threonine dehydratase: psdht, ilvA, BGL_2c08550.
  L-Ornithine => L-Proline. L-Ornithine <=> L-Proline + Ammonia (R00671, EC 4.3.1.12). Catalysed by ornithine cyclodeaminase: arcB (BGL_1c14730).
  2-Oxoglutarate <=> L-Glutamate. L-Alanine + 2-Oxoglutarate <=> Pyruvate + L-Glutamate (R00258, EC 2.6.1.2). Catalysed by alanine-synthesizing transaminase: BGL_1c22800.
  (S)-1-Pyrroline-5-carboxylate => L-Proline. L-Proline + NAD+ <=> (S)-1-Pyrroline-5-carboxylate + NADH + H+ (R01248, EC 1.5.1.2). Catalysed by pyrroline-5-carboxylate reductase: proC.
  L-Phenylalanine => L-Tyrosine. Tetrahydrobiopterin + L-Phenylalanine + Oxygen <=> Dihydrobiopterin + L-Tyrosine + H2O (R01795, EC 1.14.16.1). Catalysed by phenylalanine-4-hydroxylase: phhA (BGL_1c00500).
  O-Acetyl-L-serine => S-Sulfo-L-cysteine. O-Acetyl-L-serine + Thiosulfate <=> S-Sulfo-L-cysteine + Acetate (R03132, EC 2.5.1.144). Catalysed by S-sulfo-L-cysteine synthase (O-acetyl-L-serine-dependent): cysM (BGL_1c09230).
  L-Histidinol => L-Histidine. L-Histidinol + 2 NAD+ + H2O <=> L-Histidine + 2 NADH + 2 H+ (R01158, EC 1.1.1.23). Catalysed by histidinol dehydrogenase: hisD.
  L-Leucine <=> 4-Methyl-2-oxopentanoate. L-Leucine + 2-Oxoglutarate <=> 4-Methyl-2-oxopentanoate + L-Glutamate (R01090, EC 2.6.1.42). Catalysed by branched-chain amino acid aminotransferase: ilvE, ilvE1, BGL_2c03810, ilvE2.

This pathway is Biosynthesis of amino acids - Burkholderia plantarii PG1.
KEGG pathway bgp01230
Class: Pathway map

Modules complete in this genome
  Serine biosynthesis, glycerate-3P => serine (M00020)
  Shikimate pathway, phosphoenolpyruvate + erythrose-4P => chorismate (M00022)
  Tryptophan biosynthesis, chorismate => tryptophan (M00023)
  Phenylalanine biosynthesis, chorismate => phenylpyruvate => phenylalanine (M00024)
  Tyrosine biosynthesis, chorismate => HPP => tyrosine (M00025)
  Histidine biosynthesis, PRPP => histidine (M00026)
  Ornithine biosynthesis, glutamate => ornithine (M00028)
  Citrate cycle, first carbon oxidation, oxaloacetate => 2-oxoglutarate (M00010)
  Glycolysis, core module involving three-carbon compounds (M00002)
  PRPP biosynthesis, ribose-5P => PRPP (M00005)
  Pentose phosphate pathway, non-oxidative phase, fructose-6P => ribose-5P (M00007)
  Proline biosynthesis, glutamate => proline (M00015)
  Lysine biosynthesis, succinyl-DAP pathway, aspartate => lysine (M00016)
  Threonine biosynthesis, aspartate => homoserine => threonine (M00018)
  Leucine biosynthesis, 2-oxoisovalerate => 2-oxoisocaproate (M00432)
  Arginine biosynthesis, ornithine => arginine (M00844)
